5'-deoxyadenosine degradation II in an organism or community that the file does not name
Subsystem of azospira_genomic (mishakula-group/community_sampling), a genome-scale metabolic model of an organism or community that the file does not name. It holds 3 reactions and 2 genes.
The model file names no subsystems; reactions are grouped by the subsystem or pathway that their identifiers have in BiGG, VMH, KEGG or MetaCyc, so a group may be only a fragment of its pathway.

1. 5-Methylthio-5-deoxy-D-ribose-1-phosphate ketol-isomerase, EC 5.3.1.23
   methylthioribose-1-phosphate0 [oryzae_c] + 0.01 oryzae_MTRI_oryzae_c upper bound [fraction_reaction] <-> methylthioribulose-1-phosphate0 [oryzae_c] + 0.01 oryzae_MTRI_oryzae_c lower bound [fraction_reaction]
   Genes: oryzae_NC_016616_1_3621488_3622558
   KEGG R04420; MetaNetX MNXR101759

2. S-methyl-5-thioribose-1-phosphate isomerase, EC 5.3.1.23
   5-Deoxyribose-1-phosphate0 [oryzae_c] + 0.01 oryzae_rxn39251_oryzae_c0_oryzae_c upper bound [fraction_reaction] <-> 5-deoxy-D-ribulose-1-phosphate0 [oryzae_c] + 0.01 oryzae_rxn39251_oryzae_c0_oryzae_c lower bound [fraction_reaction]
   Genes: oryzae_NC_016616_1_3621488_3622558

3. 5-deoxyribulose-1-phosphate aldolase, EC 4.1.2.62
   5-deoxy-D-ribulose-1-phosphate0 [oryzae_c] + 0.01 oryzae_rxn39252_oryzae_c0_oryzae_c upper bound [fraction_reaction] <-> Acetaldehyde0 [oryzae_c] + Glycerone-phosphate0 [oryzae_c] + 0.01 oryzae_rxn39252_oryzae_c0_oryzae_c lower bound [fraction_reaction]
   Genes: oryzae_NC_016616_1_3622584_3623216

Genes: oryzae_NC_016616_1_3621488_3622558, oryzae_NC_016616_1_3622584_3623216